# Cyanoamino acid metabolism - Mycobacterium avium subsp. paratuberculosis MAP4
KEGG pathway mao00460
Organism: Mycobacterium avium subsp. paratuberculosis MAP4 (Prokaryotes > Bacteria > Actinomycetota > Mycobacterium)
Projected from a reference pathway through KEGG orthologs, so not all of it need apply to this organism.
Only part of this genome's gene assignments is listed here.
Class: Metabolism > Metabolism of other amino acids

[Reactions]
* L-Asparagine => L-Aspartate. L-Asparagine + H2O <=> L-Aspartate + Ammonia (R00485, EC 3.5.1.1). Catalysed by L-asparaginase: MAP4_2602.
* 3-Cyano-L-alanine => gamma-Glutamyl-beta-cyanoalanine. 3-Cyano-L-alanine + L-Glutamate <=> gamma-Glutamyl-beta-cyanoalanine + H2O (R03970, EC 2.3.2.2). Catalysed by gamma-glutamyltranspeptidase / glutathione hydrolase: MAP4_3258.
* 3-Aminopropiononitrile => gamma-Glutamyl-beta-aminopropiononitrile. 3-Aminopropiononitrile + L-Glutamate <=> gamma-Glutamyl-beta-aminopropiononitrile + H2O (R03971, EC 2.3.2.2). Catalysed by gamma-glutamyltranspeptidase / glutathione hydrolase: MAP4_3258.
* Dhurrin => (S)-4-Hydroxymandelonitrile. Dhurrin + H2O <=> (S)-4-Hydroxymandelonitrile + beta-D-Glucose (R10035, EC 3.2.1.21). Catalysed by beta-glucosidase: MAP4_0148.
* Glycine <=> L-Serine. 5,10-Methylenetetrahydrofolate + Glycine + H2O <=> Tetrahydrofolate + L-Serine (R00945, EC 2.1.2.1). Catalysed by glycine hydroxymethyltransferase: MAP4_1117.
* Prunasin => Mandelonitrile. Prunasin + H2O <=> Mandelonitrile + D-Glucose (R02558, EC 3.2.1.21). Catalysed by beta-glucosidase: MAP4_0148.
* Amygdalin => Prunasin. Prunasin + D-Glucose <=> Amygdalin + H2O (R02985, EC 3.2.1.21). Catalysed by beta-glucosidase: MAP4_0148.
* Lotaustralin => (2R)-2-Hydroxy-2-methylbutanenitrile. Lotaustralin + H2O <=> (2R)-2-Hydroxy-2-methylbutanenitrile + beta-D-Glucose (R10039, EC 3.2.1.21). Catalysed by beta-glucosidase: MAP4_0148.
* Linamarin => Acetone cyanohydrin. Linamarin + H2O <=> Acetone cyanohydrin + beta-D-Glucose (R10040, EC 3.2.1.21). Catalysed by beta-glucosidase: MAP4_0148.
